ecModel_batch (SysBioChalmers/EnzymeConstrained_humanModels): Riboflavin metabolism
Organism: Homo sapiens
8 reactions and 7 genes.

1. (No1)
   FAD [cytosol] + H2O [cytosol] + 4.2735e-07 prot_P22413 [extracellular] => AMP [cytosol] + FMN [cytosol] + 2 H+ [cytosol]
   Genes: ENPP1

2. (arm)
   FMN + H2O => pmet_HMR_6507  (cytosol)
   Genes: ACP1 or PXYLP1 or ACP6

3. (No1)
   1.0767e-06 prot_P24666 [extracellular] + pmet_HMR_6507 [cytosol] => Pi [cytosol] + riboflavin [cytosol]
   Genes: ACP1

4. (No1)
   ATP [cytosol] + riboflavin [cytosol] + 0.0027778 prot_Q969G6 [extracellular] => ADP [cytosol] + FMN [cytosol] + H+ [cytosol]
   Genes: RFK

5. (No1)
   ATP [cytosol] + FMN [cytosol] + H+ [cytosol] + 3.7534e-05 prot_Q8NFF5 [extracellular] => FAD [cytosol] + PPi [cytosol]
   Genes: FLAD1

6. (No2)
   0.00033793 prot_Q8TE99 [extracellular] + pmet_HMR_6507 [cytosol] => Pi [cytosol] + riboflavin [cytosol]
   Genes: PXYLP1

7. (No3)
   1.1574e-06 prot_Q9NPH0 [extracellular] + pmet_HMR_6507 [cytosol] => Pi [cytosol] + riboflavin [cytosol]
   Genes: ACP6

8. (No1)
   FAD [cytosol] + H+ [cytosol] + NADPH [cytosol] + 0.00092593 prot_P30043 [extracellular] => FADH2 [cytosol] + NADP+ [cytosol]
   Genes: BLVRB